Pathway: Metabolic pathways - Aerococcus christensenii (part 3 of 3)
KEGG pathway acg01100
Organism: Aerococcus christensenii (Prokaryotes > Bacteria > Bacilli > Aerococcus)
The steps and any description are KEGG's general ones. This genome's genes are matched to them by orthology.

[Further reactions]
2-Oxobutanoate <=> 2-(alpha-Hydroxypropyl)thiamine diphosphate. 2-Oxobutanoate + Thiamin diphosphate <=> 2-(alpha-Hydroxypropyl)thiamine diphosphate + CO2 (R10996, EC 1.2.4.4). Catalysed by 2-oxoisovalerate dehydrogenase E1 component subunit alpha: AWM71_06350; 2-oxoisovalerate dehydrogenase E1 component subunit beta: AWM71_06355.
2-(alpha-Hydroxypropyl)thiamine diphosphate <=> Enzyme N6-(S-propyldihydrolipoyl)lysine. 2-(alpha-Hydroxypropyl)thiamine diphosphate + Enzyme N6-(lipoyl)lysine <=> Enzyme N6-(S-propyldihydrolipoyl)lysine + Thiamin diphosphate (R10997, EC 1.2.4.4). Catalysed by 2-oxoisovalerate dehydrogenase E1 component subunit alpha: AWM71_06350; 2-oxoisovalerate dehydrogenase E1 component subunit beta: AWM71_06355.
(S)-3-Methyl-2-oxopentanoic acid <=> [Dihydrolipoyllysine-residue (2-methylpropanoyl)transferase] S-(2-methylbutanoyl)dihydrolipoyllysine. (S)-3-Methyl-2-oxopentanoic acid + Enzyme N6-(lipoyl)lysine <=> [Dihydrolipoyllysine-residue (2-methylpropanoyl)transferase] S-(2-methylbutanoyl)dihydrolipoyllysine + CO2 (R04225, EC 1.2.4.4). Catalysed by 2-oxoisovalerate dehydrogenase E1 component subunit alpha: AWM71_06350; 2-oxoisovalerate dehydrogenase E1 component subunit beta: AWM71_06355.
(S)-2-Methylbutanoyl-CoA <=> [Dihydrolipoyllysine-residue (2-methylpropanoyl)transferase] S-(2-methylbutanoyl)dihydrolipoyllysine. (S)-2-Methylbutanoyl-CoA + Enzyme N6-(dihydrolipoyl)lysine <=> CoA + [Dihydrolipoyllysine-residue (2-methylpropanoyl)transferase] S-(2-methylbutanoyl)dihydrolipoyllysine (R03174, EC 2.3.1.168). Catalysed by 2-oxoisovalerate dehydrogenase E2 component (dihydrolipoyl transacylase): AWM71_06360.
D-Fructose 1-phosphate <=> Glycerone phosphate. D-Fructose 1-phosphate <=> Glycerone phosphate + D-Glyceraldehyde (R02568, EC 4.1.2.13). Catalysed by fructose-bisphosphate aldolase, class II: AWM71_02245, AWM71_02725.
D-Fructose 1-phosphate <=> D-Fructose 1,6-bisphosphate. ATP + D-Fructose 1-phosphate <=> ADP + D-Fructose 1,6-bisphosphate (R13203, EC 2.7.1.56). Catalysed by 1-phosphofructokinase: AWM71_01100.
D-Mannose <=> D-Mannose 6-phosphate. Protein N(pi)-phospho-L-histidine + D-Mannose <=> Protein histidine + D-Mannose 6-phosphate (R02630, EC 2.7.1.191). Catalysed by mannose PTS system EIIA component: AWM71_03575, AWM71_06010; mannose PTS system EIID component: AWM71_06025.
D-Fructose <=> D-Fructose 1-phosphate. Protein N(pi)-phospho-L-histidine + D-Fructose <=> Protein histidine + D-Fructose 1-phosphate (R03232, EC 2.7.1.202). Catalysed by fructose PTS system EIIBC or EIIC component: AWM71_00410, AWM71_01095.
beta-D-Glucose <=> beta-D-Glucose 6-phosphate. ATP + beta-D-Glucose <=> ADP + beta-D-Glucose 6-phosphate (R01600, EC 2.7.1.2). Catalysed by glucokinase: AWM71_05130.
alpha-D-Glucose 6-phosphate <=> alpha-D-Glucose. Protein N(pi)-phospho-L-histidine + D-Glucose <=> Protein histidine + alpha-D-Glucose 6-phosphate (R02738, EC 2.7.1.199). Catalysed by sugar PTS system EIIA component: AWM71_02640, AWM71_02665, AWM71_05255; maltose/glucose PTS system EIICB component: AWM71_02275.
CDP <=> CMP. ATP + CMP <=> ADP + CDP (R00512, EC 2.7.4.25). Catalysed by CMP/dCMP kinase: AWM71_01385.
dUDP <=> dUMP. ATP + dUMP <=> ADP + dUDP (R02098, EC 2.7.4.9). Catalysed by dTMP kinase: AWM71_04195.
dUMP <=> dCMP. dCMP + H2O <=> dUMP + Ammonia (R01663, EC 3.5.4.12). Catalysed by dCMP deaminase: AWM71_07590.
L-Serine <=> 5,10-Methylenetetrahydromethanopterin. L-Serine + 5,6,7,8-Tetrahydromethanopterin <=> 5,10-Methylenetetrahydromethanopterin + Glycine + H2O (R09099, EC 2.1.2.1). Catalysed by glycine hydroxymethyltransferase: glyA.
Uroporphyrinogen I <=> Coproporphyrinogen I. Uroporphyrinogen I <=> Coproporphyrinogen I + 4 CO2 (R04972, EC 4.1.1.37). Catalysed by uroporphyrinogen decarboxylase: AWM71_00575.
Hydroxyproline <=> L-1-Pyrroline-3-hydroxy-5-carboxylate. Hydroxyproline + NAD+ <=> L-1-Pyrroline-3-hydroxy-5-carboxylate + NADH + H+ (R03291, EC 1.5.1.2). Catalysed by pyrroline-5-carboxylate reductase: AWM71_04800.
Hydroxyproline <=> L-1-Pyrroline-3-hydroxy-5-carboxylate. Hydroxyproline + NADP+ <=> L-1-Pyrroline-3-hydroxy-5-carboxylate + NADPH + H+ (R03293, EC 1.5.1.2). Catalysed by pyrroline-5-carboxylate reductase: AWM71_04800.
alpha-D-Ribose 1-phosphate <=> D-Ribose 5-phosphate (R01057, EC 5.4.2.2). Catalysed by phosphoglucomutase: AWM71_02580.
UMP <=> Uracil. UMP + Diphosphate <=> Uracil + 5-Phospho-alpha-D-ribose 1-diphosphate (R00966, EC 2.4.2.9). Catalysed by uracil phosphoribosyltransferase: AWM71_05515; pyrimidine operon attenuation protein / uracil phosphoribosyltransferase: AWM71_01795.
Thiamin diphosphate <=> Thiamin monophosphate. Thiamin diphosphate + H2O <=> Thiamin monophosphate + Orthophosphate (R00615, EC 3.6.1.-). Catalysed by ribosome biogenesis GTPase / thiamine phosphate phosphatase: AWM71_01595.
Thiamin diphosphate <=> Thiamin triphosphate. Thiamin diphosphate + ADP <=> Thiamin triphosphate + AMP (R11319, EC 2.7.4.3). Catalysed by adenylate kinase: AWM71_04605.
Inositol 1-phosphate <=> myo-Inositol. Inositol 1-phosphate + H2O <=> myo-Inositol + Orthophosphate (R01185, EC 3.1.3.25). Catalysed by myo-inositol-1(or 4)-monophosphatase: AWM71_01725, AWM71_03520.
UDP-N-acetylmuramoyl-L-alanyl-gamma-D-glutamyl-meso-2,6-diaminopimelate <=> UDP-N-acetylmuramoyl-L-alanyl-D-glutamyl-6-carboxy-L-lysyl-D-alanyl-D-alanine. ATP + UDP-N-acetylmuramoyl-L-alanyl-gamma-D-glutamyl-meso-2,6-diaminopimelate + D-Alanyl-D-alanine <=> ADP + Orthophosphate + UDP-N-acetylmuramoyl-L-alanyl-D-glutamyl-6-carboxy-L-lysyl-D-alanyl-D-alanine (R04617, EC 6.3.2.10). Catalysed by UDP-N-acetylmuramoyl-tripeptide--D-alanyl-D-alanine ligase: AWM71_04315.
UDP-N-acetylmuramoyl-L-alanyl-D-glutamyl-6-carboxy-L-lysyl-D-alanyl-D-alanine <=> Undecaprenyl-diphospho-N-acetylmuramoyl-L-alanyl-D-glutamyl-meso-2,6-diaminopimeloyl-D-alanyl-D-alanine. UDP-N-acetylmuramoyl-L-alanyl-D-glutamyl-6-carboxy-L-lysyl-D-alanyl-D-alanine + di-trans,poly-cis-Undecaprenyl phosphate <=> UMP + Undecaprenyl-diphospho-N-acetylmuramoyl-L-alanyl-D-glutamyl-meso-2,6-diaminopimeloyl-D-alanyl-D-alanine (R05630, EC 2.7.8.13). Catalysed by phospho-N-acetylmuramoyl-pentapeptide-transferase: AWM71_00865.
Undecaprenyl-diphospho-N-acetylmuramoyl-L-alanyl-D-glutamyl-meso-2,6-diaminopimeloyl-D-alanyl-D-alanine <=> Undecaprenyl-diphospho-N-acetylmuramoyl-(N-acetylglucosamine)-L-alanyl-D-glutamyl-meso-2,6-diaminopimeloyl-D-alanyl-D-alanine. Undecaprenyl-diphospho-N-acetylmuramoyl-L-alanyl-D-glutamyl-meso-2,6-diaminopimeloyl-D-alanyl-D-alanine + UDP-N-acetyl-alpha-D-glucosamine <=> Undecaprenyl-diphospho-N-acetylmuramoyl-(N-acetylglucosamine)-L-alanyl-D-glutamyl-meso-2,6-diaminopimeloyl-D-alanyl-D-alanine + UDP (R05032, EC 2.4.1.227). Catalysed by UDP-N-acetylglucosamine--N-acetylmuramyl-(pentapeptide) pyrophosphoryl-undecaprenol N-acetylglucosamine transferase: AWM71_00855.
(Indol-3-yl)acetamide <=> Indole-3-acetate. (Indol-3-yl)acetamide + H2O <=> Indole-3-acetate + Ammonia (R03096, EC 3.5.1.4). Catalysed by amidase: AWM71_02425, AWM71_02430.
Nicotinate D-ribonucleotide <=> Nicotinate. Nicotinate D-ribonucleotide + Diphosphate + ADP + Orthophosphate <=> Nicotinate + 5-Phospho-alpha-D-ribose 1-diphosphate + ATP + H2O + H+ (R01724, EC 6.3.4.21). Catalysed by nicotinate phosphoribosyltransferase: AWM71_03995.
NAD+ <=> NADP+. ATP + NAD+ <=> ADP + NADP+ (R00104, EC 2.7.1.23). Catalysed by NAD+ kinase: AWM71_05615.
NAD+ <=> Nicotinamide. NAD+ + Histone N6-acetyl-L-lysine + H2O <=> Nicotinamide + Histone-L-lysine + O-Acetyl-ADP-ribose + H+ (R10633, EC 2.3.1.286). Catalysed by NAD-dependent protein deacetylase/lipoamidase: AWM71_01440.
NAD+ <=> Nicotinamide. NAD+ + Protein N6-acetyl-L-lysine + H2O <=> Nicotinamide + Protein lysine + O-Acetyl-ADP-ribose + H+ (R10634, EC 2.3.1.286). Catalysed by NAD-dependent protein deacetylase/lipoamidase: AWM71_01440.
dGDP <=> dGTP. dGTP + Pyruvate <=> dGDP + Phosphoenolpyruvate (R01858, EC 2.7.1.40). Catalysed by pyruvate kinase: AWM71_05425.
dGDP <=> dGMP. ATP + dGMP <=> ADP + dGDP (R02090, EC 2.7.4.8). Catalysed by guanylate kinase: AWM71_01630.
dCDP <=> dCMP. ATP + dCMP <=> ADP + dCDP (R01665, EC 2.7.4.25). Catalysed by CMP/dCMP kinase: AWM71_01385.
Links Enzyme N6-(lipoyl)lysine + 4-Methyl-2-oxopentanoate and [Dihydrolipoyllysine-residue (2-methylpropanoyl)transferase] S-(3-methylbutanoyl)dihydrolipoyllysine. 4-Methyl-2-oxopentanoate + Enzyme N6-(lipoyl)lysine <=> [Dihydrolipoyllysine-residue (2-methylpropanoyl)transferase] S-(3-methylbutanoyl)dihydrolipoyllysine + CO2 (R01702, EC 1.2.4.4). Catalysed by 2-oxoisovalerate dehydrogenase E1 component subunit alpha: AWM71_06350; 2-oxoisovalerate dehydrogenase E1 component subunit beta: AWM71_06355.
L-Alanine <=> D-Alanine (R00401, EC 5.1.1.1). Catalysed by alanine racemase: AWM71_01880.
4-Guanidinobutanamide <=> 4-Guanidinobutanoate. 4-Guanidinobutanamide + H2O <=> 4-Guanidinobutanoate + Ammonia (R03180, EC 3.5.1.4). Catalysed by amidase: AWM71_02425, AWM71_02430.
Pyridoxamine phosphate <=> Pyridoxamine. ATP + Pyridoxamine <=> ADP + Pyridoxamine phosphate (R02493, EC 2.7.1.35). Catalysed by pyridoxine kinase: AWM71_05265.
O-Phospho-L-serine <=> L-Cysteine. O-Phospho-L-serine + Hydrogen sulfide <=> L-Cysteine + Orthophosphate (R07274, EC 2.5.1.47). Catalysed by cysteine synthase: AWM71_03140.
Thiamine <=> 5-(2-Hydroxyethyl)-4-methylthiazole + 4-Amino-5-hydroxymethyl-2-methylpyrimidine. Thiamine + H2O <=> 4-Amino-5-hydroxymethyl-2-methylpyrimidine + 5-(2-Hydroxyethyl)-4-methylthiazole + H+ (R02133, EC 3.5.99.2). Catalysed by thiaminase (transcriptional activator TenA): AWM71_06125.
N-Formyl-4-amino-5-aminomethyl-2-methylpyrimidine <=> 4-Amino-5-aminomethyl-2-methylpyrimidine. N-Formyl-4-amino-5-aminomethyl-2-methylpyrimidine + H2O <=> 4-Amino-5-aminomethyl-2-methylpyrimidine + Formate (R11313, EC 3.5.1.-). Catalysed by formylaminopyrimidine deformylase: AWM71_06130.
4-Amino-5-aminomethyl-2-methylpyrimidine <=> 4-Amino-5-hydroxymethyl-2-methylpyrimidine. 4-Amino-5-aminomethyl-2-methylpyrimidine + H2O <=> 4-Amino-5-hydroxymethyl-2-methylpyrimidine + Ammonia (R09993, EC 3.5.99.2). Catalysed by thiaminase (transcriptional activator TenA): AWM71_06125.
Thymidine <=> dTMP. ATP + Thymidine <=> ADP + dTMP (R01567, EC 2.7.1.21). Catalysed by thymidine kinase: AWM71_05495.
Allantoate <=> (S)-Ureidoglycine. Allantoate + H2O <=> (S)-Ureidoglycine + Ammonia + CO2 (R02423, EC 3.5.3.9). Catalysed by allantoate deiminase: AWM71_06620.
alpha-Maltose 1-phosphate <=> Amylose. alpha-Maltose 1-phosphate + Amylose(n) <=> Orthophosphate + Amylose(n+2) (R09994, EC 2.4.99.16). Catalysed by starch synthase (maltosyl-transferring): AWM71_05325.
Starch <=> Dextrin. Starch <=> Dextrin + Maltose (R02112, EC 3.2.1.133). Catalysed by cyclomaltodextrinase / maltogenic alpha-amylase / neopullulanase: AWM71_05295.
Cyclomaltodextrin <=> Maltodextrin. Cyclomaltodextrin + H2O <=> Maltodextrin (R03122, EC 3.2.1.54). Catalysed by cyclomaltodextrinase / maltogenic alpha-amylase / neopullulanase: AWM71_05295.
Maltodextrin <=> Maltose. Maltodextrin + H2O <=> Maltose (R11262, EC 3.2.1.133). Catalysed by cyclomaltodextrinase / maltogenic alpha-amylase / neopullulanase: AWM71_05295.
Maltose <=> D-Glucose. Amylose + n D-Glucose <=> n Maltose (R05196, EC 2.4.1.25). Catalysed by 4-alpha-glucanotransferase: AWM71_05320.
Tetrahydrobiopterin <=> 7,8-Dihydrobiopterin. Tetrahydrobiopterin + NADP+ <=> 7,8-Dihydrobiopterin + NADPH + H+ (R11765, EC 1.5.1.3). Catalysed by dihydrofolate reductase: AWM71_07230.
Propanoate <=> Propanoyl-CoA. Acetyl-CoA + Propanoate <=> Acetate + Propanoyl-CoA (R00928, EC 2.8.3.1). Catalysed by propionate CoA-transferase: AWM71_00190.
Propanoate <=> Propanoyl phosphate. ATP + Propanoate <=> ADP + Propanoyl phosphate (R01353, EC 2.7.2.1). Catalysed by acetate kinase: AWM71_06840.
D-Tagatose 6-phosphate <=> D-Tagatose 1,6-bisphosphate. D-Tagatose 6-phosphate + ATP <=> D-Tagatose 1,6-bisphosphate + ADP (R03236, EC 2.7.1.11). Catalysed by 6-phosphofructokinase 1: AWM71_05420.
D-Tagatose 6-phosphate <=> D-Tagatose 1,6-bisphosphate. CTP + D-Tagatose 6-phosphate <=> CDP + D-Tagatose 1,6-bisphosphate (R03237, EC 2.7.1.11). Catalysed by 6-phosphofructokinase 1: AWM71_05420.
D-Tagatose 6-phosphate <=> D-Tagatose 1,6-bisphosphate. UTP + D-Tagatose 6-phosphate <=> UDP + D-Tagatose 1,6-bisphosphate (R03238, EC 2.7.1.11). Catalysed by 6-phosphofructokinase 1: AWM71_05420.
D-Tagatose 6-phosphate <=> D-Tagatose 1,6-bisphosphate. ITP + D-Tagatose 6-phosphate <=> IDP + D-Tagatose 1,6-bisphosphate (R03239, EC 2.7.1.11). Catalysed by 6-phosphofructokinase 1: AWM71_05420.
myo-Inositol 4-phosphate <=> myo-Inositol. myo-Inositol 4-phosphate + H2O <=> myo-Inositol + Orthophosphate (R01186, EC 3.1.3.25). Catalysed by myo-inositol-1(or 4)-monophosphatase: AWM71_01725, AWM71_03520.
3'-Phosphoadenylyl sulfate <=> Adenylyl sulfate. 3'-Phosphoadenylyl sulfate + H2O <=> Adenylyl sulfate + Orthophosphate (R00508, EC 3.1.3.7). Catalysed by bifunctional oligoribonuclease and PAP phosphatase NrnA: AWM71_05085.
Galactitol <=> Galactitol 1-phosphate. Galactitol + Protein N(pi)-phospho-L-histidine <=> Galactitol 1-phosphate + Protein histidine (R05570, EC 2.7.1.200). Catalysed by galactitol PTS system EIIA component: AWM71_02235; galactitol PTS system EIIB component: AWM71_02225; galactitol PTS system EIIC component: AWM71_02230.
sn-Glycerol 3-phosphate <=> Glycerone phosphate. sn-Glycerol 3-phosphate + NAD+ <=> Glycerone phosphate + NADH + H+ (R00842, EC 1.1.1.94). Catalysed by glycerol-3-phosphate dehydrogenase (NAD(P)+): AWM71_02595.
sn-Glycerol 3-phosphate <=> Glycerone phosphate. sn-Glycerol 3-phosphate + NADP+ <=> Glycerone phosphate + NADPH + H+ (R00844, EC 1.1.1.94). Catalysed by glycerol-3-phosphate dehydrogenase (NAD(P)+): AWM71_02595.
sn-Glycerol 3-phosphate <=> Glycerone phosphate. sn-Glycerol 3-phosphate + Oxygen <=> Glycerone phosphate + Hydrogen peroxide (R00846, EC 1.1.3.21). Catalysed by alpha-glycerophosphate oxidase: AWM71_06860.
sn-Glycerol 3-phosphate <=> Glycerol. ATP + Glycerol <=> ADP + sn-Glycerol 3-phosphate (R00847, EC 2.7.1.30). Catalysed by glycerol kinase: glpK (AWM71_06855).
sn-Glycerol 3-phosphate <=> 1-Acyl-sn-glycerol 3-phosphate. Acyl phosphate + sn-Glycerol 3-phosphate <=> 1-Acyl-sn-glycerol 3-phosphate + Orthophosphate (R12241, EC 2.3.1.275). Catalysed by acyl phosphate:glycerol-3-phosphate acyltransferase: AWM71_07285.
1,2-Diacyl-sn-glycerol <=> 1,2-Diacyl-3-alpha-D-glucosyl-sn-glycerol. UDP-glucose + 1,2-Diacyl-sn-glycerol <=> UDP + 1,2-Diacyl-3-alpha-D-glucosyl-sn-glycerol (R10850, EC 2.4.1.337). Catalysed by 1,2-diacylglycerol 3-alpha-glucosyltransferase: AWM71_05840.
CDP-diacylglycerol <=> Phosphatidylglycerophosphate. CDP-diacylglycerol + sn-Glycerol 3-phosphate <=> CMP + Phosphatidylglycerophosphate (R01801, EC 2.7.8.5). Catalysed by CDP-diacylglycerol---glycerol-3-phosphate 3-phosphatidyltransferase: AWM71_05550.
Cardiolipin <=> Phosphatidylglycerol. 2 Phosphatidylglycerol <=> Cardiolipin + Glycerol (R07390, EC 2.7.8.-). Catalysed by cardiolipin synthase A/B: AWM71_01640.
D-Glucose 6-phosphate <=> D-Glucose. ATP + D-Glucose <=> ADP + D-Glucose 6-phosphate (R00299, EC 2.7.1.2). Catalysed by glucokinase: AWM71_05130.
D-Glucose 6-phosphate <=> D-Fructose 6-phosphate (R00771, EC 5.3.1.9). Catalysed by glucose-6-phosphate isomerase: pgi.
Cys-Gly <=> Glycine + L-Cysteine. Cys-Gly + H2O <=> L-Cysteine + Glycine (R00899, EC 3.4.11.1, 3.4.11.2). Catalysed by leucyl aminopeptidase: AWM71_02285; aminopeptidase N: AWM71_06540.
R-S-Cysteinylglycine <=> S-Substituted L-cysteine. R-S-Cysteinylglycine + H2O <=> S-Substituted L-cysteine + Glycine (R04951, EC 3.4.11.1, 3.4.11.2). Catalysed by leucyl aminopeptidase: AWM71_02285; aminopeptidase N: AWM71_06540.
Peptide <=> L-Proline. Peptide + H2O <=> L-Proline + Peptide (R00135, EC 3.4.11.5). Catalysed by proline iminopeptidase: AWM71_07540.
ITP <=> IMP. ITP + H2O <=> IMP + Diphosphate (R00720, EC 3.6.1.66). Catalysed by XTP/dITP diphosphohydrolase: AWM71_05960.
D-Ribose <=> D-Ribose 5-phosphate. ATP + D-Ribose <=> ADP + D-Ribose 5-phosphate (R01051, EC 2.7.1.15). Catalysed by ribokinase: AWM71_02315.
ADP-ribose <=> D-Ribose 5-phosphate. ADP-ribose + H2O <=> AMP + D-Ribose 5-phosphate (R01054, EC 3.6.1.13, 3.6.1.-). Catalysed by ADP-ribose diphosphatase: AWM71_00785.
Butanoylphosphate <=> Butanoyl-CoA. Butanoyl-CoA + Orthophosphate <=> CoA + Butanoylphosphate (R01174, EC 2.3.1.19). Catalysed by phosphate butyryltransferase: AWM71_06335.
Butanoylphosphate <=> Butanoic acid. ATP + Butanoic acid <=> ADP + Butanoylphosphate (R01688, EC 2.7.2.7). Catalysed by butyrate kinase: AWM71_06340.
(R)-S-Lactoylglutathione <=> (R)-Lactate. (R)-S-Lactoylglutathione + H2O <=> Glutathione + (R)-Lactate (R01736, EC 3.1.2.6). Catalysed by hydroxyacylglutathione hydrolase: AWM71_07535.
O-Acetyl-L-homoserine <=> L-Homoserine. Acetyl-CoA + L-Homoserine <=> CoA + O-Acetyl-L-homoserine (R01776, EC 2.3.1.31). Catalysed by homoserine O-succinyltransferase/O-acetyltransferase: AWM71_05625.
Nicotinamide D-ribonucleotide <=> NAD+. ATP + Nicotinamide D-ribonucleotide <=> Diphosphate + NAD+ (R00137, EC 2.7.7.18). Catalysed by nicotinate-nucleotide adenylyltransferase: nadD.
Deoxyuridine <=> dUMP. ATP + Deoxyuridine <=> ADP + dUMP (R02099, EC 2.7.1.21). Catalysed by thymidine kinase: AWM71_05495.
Mannitol <=> D-Mannitol 1-phosphate. Protein N(pi)-phospho-L-histidine + Mannitol <=> Protein histidine + D-Mannitol 1-phosphate (R02704, EC 2.7.1.197). Catalysed by mannitol PTS system EIIA component: AWM71_03770.
beta-D-Fructose 6-phosphate <=> alpha-D-Glucose 6-phosphate. alpha-D-Glucose 6-phosphate <=> beta-D-Fructose 6-phosphate (R02740, EC 5.3.1.9). Catalysed by glucose-6-phosphate isomerase: pgi.
2-Deoxy-D-ribose 5-phosphate <=> Deoxyribose. 2-Deoxy-D-ribose 5-phosphate + ADP <=> Deoxyribose + ATP (R02750, EC 2.7.1.15). Catalysed by ribokinase: AWM71_02315.
3-Oxoacyl-[acyl-carrier protein] <=> (3R)-3-Hydroxyacyl-[acyl-carrier protein]. (3R)-3-Hydroxyacyl-[acyl-carrier protein] + NADP+ <=> 3-Oxoacyl-[acyl-carrier protein] + NADPH + H+ (R02767, EC 1.1.1.100). Catalysed by 3-oxoacyl-[acyl-carrier protein] reductase: AWM71_06310, AWM71_06410, AWM71_07055, AWM71_07425.
UDP-N-acetylmuramoyl-L-alanine <=> UDP-N-acetylmuramoyl-L-alanyl-D-glutamate. ATP + UDP-N-acetylmuramoyl-L-alanine + D-Glutamate <=> ADP + Orthophosphate + UDP-N-acetylmuramoyl-L-alanyl-D-glutamate (R02783, EC 6.3.2.9). Catalysed by UDP-N-acetylmuramoylalanine--D-glutamate ligase: murD (AWM71_00860).
UDP-N-acetylmuramoyl-L-alanyl-D-glutamate <=> UDP-N-acetylmuramoyl-L-alanyl-gamma-D-glutamyl-L-lysine. ATP + UDP-N-acetylmuramoyl-L-alanyl-D-glutamate + L-Lysine <=> ADP + Orthophosphate + UDP-N-acetylmuramoyl-L-alanyl-gamma-D-glutamyl-L-lysine (R02786, EC 6.3.2.7). Catalysed by UDP-N-acetylmuramoyl-L-alanyl-D-glutamate-L-lysine ligase: AWM71_05850.
UDP-N-acetylmuramoyl-L-alanyl-gamma-D-glutamyl-L-lysine <=> UDPMurNAc(oyl-L-Ala-D-gamma-Glu-L-Lys-D-Ala-D-Ala). ATP + UDP-N-acetylmuramoyl-L-alanyl-gamma-D-glutamyl-L-lysine + D-Alanyl-D-alanine <=> ADP + Orthophosphate + UDPMurNAc(oyl-L-Ala-D-gamma-Glu-L-Lys-D-Ala-D-Ala) (R04573, EC 6.3.2.10). Catalysed by UDP-N-acetylmuramoyl-tripeptide--D-alanyl-D-alanine ligase: AWM71_04315.
UDPMurNAc(oyl-L-Ala-D-gamma-Glu-L-Lys-D-Ala-D-Ala) <=> MurAc(oyl-L-Ala-D-gamma-Glu-L-Lys-D-Ala-D-Ala)-diphospho-undecaprenol. UDPMurNAc(oyl-L-Ala-D-gamma-Glu-L-Lys-D-Ala-D-Ala) + di-trans,poly-cis-Undecaprenyl phosphate <=> UMP + MurAc(oyl-L-Ala-D-gamma-Glu-L-Lys-D-Ala-D-Ala)-diphospho-undecaprenol (R05629, EC 2.7.8.13). Catalysed by phospho-N-acetylmuramoyl-pentapeptide-transferase: AWM71_00865.
MurAc(oyl-L-Ala-D-gamma-Glu-L-Lys-D-Ala-D-Ala)-diphospho-undecaprenol <=> Undecaprenyl-diphospho-N-acetylmuramoyl-(N-acetylglucosamine)-L-alanyl-gamma-D-glutamyl-L-lysyl-D-alanyl-D-alanine. MurAc(oyl-L-Ala-D-gamma-Glu-L-Lys-D-Ala-D-Ala)-diphospho-undecaprenol + UDP-N-acetyl-alpha-D-glucosamine <=> Undecaprenyl-diphospho-N-acetylmuramoyl-(N-acetylglucosamine)-L-alanyl-gamma-D-glutamyl-L-lysyl-D-alanyl-D-alanine + UDP (R05662, EC 2.4.1.227). Catalysed by UDP-N-acetylglucosamine--N-acetylmuramyl-(pentapeptide) pyrophosphoryl-undecaprenol N-acetylglucosamine transferase: AWM71_00855.
Undecaprenyl-diphospho-N-acetylmuramoyl-(N-acetylglucosamine)-L-alanyl-gamma-D-glutamyl-L-lysyl-D-alanyl-D-alanine <=> Undecaprenyl-diphospho-N-acetylmuramoyl-(N-acetylglucosamine)-L-alanyl-D-isoglutaminyl-L-lysyl-D-alanyl-D-alanine. ATP + Undecaprenyl-diphospho-N-acetylmuramoyl-(N-acetylglucosamine)-L-alanyl-gamma-D-glutamyl-L-lysyl-D-alanyl-D-alanine + Ammonia <=> ADP + Orthophosphate + Undecaprenyl-diphospho-N-acetylmuramoyl-(N-acetylglucosamine)-L-alanyl-D-isoglutaminyl-L-lysyl-D-alanyl-D-alanine (R05030, EC 6.3.5.13). Catalysed by lipid II isoglutaminyl synthase (glutamine-hydrolysing): AWM71_05490; lipid II isoglutaminyl synthase (glutamine-hydrolysing): AWM71_05485.
Undecaprenyl-diphospho-N-acetylmuramoyl-(N-acetylglucosamine)-L-alanyl-D-isoglutaminyl-L-lysyl-D-alanyl-D-alanine <=> Undecaprenyl-diphospho-N-acetylmuramoyl-(N-acetylglucosamine)-L-alanyl-D-isoglutaminyl-L-lysyl-(glycyl)-D-alanyl-D-alanine. Glycyl-tRNA(Gly) + Undecaprenyl-diphospho-N-acetylmuramoyl-(N-acetylglucosamine)-L-alanyl-D-isoglutaminyl-L-lysyl-D-alanyl-D-alanine <=> tRNA(Gly) + Undecaprenyl-diphospho-N-acetylmuramoyl-(N-acetylglucosamine)-L-alanyl-D-isoglutaminyl-L-lysyl-(glycyl)-D-alanyl-D-alanine (R08776, EC 2.3.2.16). Catalysed by peptidoglycan pentaglycine glycine transferase (the first glycine): AWM71_03060.
Undecaprenyl-diphospho-N-acetylmuramoyl-(N-acetylglucosamine)-L-alanyl-gamma-D-glutamyl-L-lysyl-(L-alanyl)-D-alanyl-D-alanine <=> Undecaprenyl-diphospho-N-acetylmuramoyl-(N-acetylglucosamine)-L-alanyl-gamma-D-glutamyl-L-lysyl-(L-alanyl-L-alanyl)-D-alanyl-D-alanine. L-Alanyl-tRNA + Undecaprenyl-diphospho-N-acetylmuramoyl-(N-acetylglucosamine)-L-alanyl-gamma-D-glutamyl-L-lysyl-(L-alanyl)-D-alanyl-D-alanine <=> tRNA(Ala) + Undecaprenyl-diphospho-N-acetylmuramoyl-(N-acetylglucosamine)-L-alanyl-gamma-D-glutamyl-L-lysyl-(L-alanyl-L-alanyl)-D-alanyl-D-alanine (R08780, EC 2.3.2.-). Catalysed by alanine adding enzyme: AWM71_01515.
XTP <=> Xanthosine 5'-phosphate. XTP + H2O <=> Xanthosine 5'-phosphate + Diphosphate (R02720, EC 3.6.1.66). Catalysed by XTP/dITP diphosphohydrolase: AWM71_05960.
L-Sorbose <=> Sorbose 1-phosphate. Protein N(pi)-phospho-L-histidine + L-Sorbose <=> Protein histidine + Sorbose 1-phosphate (R04076, EC 2.7.1.206). Catalysed by sorbose PTS system EIIA component: AWM71_03595; sorbose PTS system EIIC component: AWM71_03605; sorbose PTS system EIID component: AWM71_03610.
Pantetheine <=> Pantetheine 4'-phosphate. ATP + Pantetheine <=> ADP + Pantetheine 4'-phosphate (R02971, EC 2.7.1.33). Catalysed by type I pantothenate kinase: AWM71_06075.
3-Mercaptolactate <=> Mercaptopyruvate. 3-Mercaptolactate + NAD+ <=> Mercaptopyruvate + NADH + H+ (R03104, EC 1.1.1.27). Catalysed by L-lactate dehydrogenase: AWM71_04715, ldh.
UDP-N-acetylmuramoyl-L-alanine <=> UDP-N-acetylmuramate. ATP + UDP-N-acetylmuramate + L-Alanine <=> ADP + Orthophosphate + UDP-N-acetylmuramoyl-L-alanine (R03193, EC 6.3.2.8). Catalysed by UDP-N-acetylmuramate--alanine ligase: AWM71_05205.
Carbamate <=> Carbamoyl phosphate. ATP + Carbamate <=> ADP + Carbamoyl phosphate (R01395, EC 6.3.5.5). Catalysed by carbamoyl-phosphate synthase large subunit: AWM71_03455; carbamoyl-phosphate synthase small subunit: AWM71_03450.
D-Allose 6-phosphate <=> D-Allulose 6-phosphate (R09030, EC 5.3.1.6). Catalysed by ribose 5-phosphate isomerase B: AWM71_05240.
L-Selenocysteine <=> L-Alanine + Hydrogen selenide. L-Selenocysteine + Reduced acceptor <=> Hydrogen selenide + L-Alanine + Acceptor (R03599, EC 4.4.1.16). Catalysed by cysteine desulfurase / selenocysteine lyase: AWM71_03170.
Glutaminyl-tRNA <=> L-Glutamyl-tRNA(Gln). Glutaminyl-tRNA + L-Glutamate + Orthophosphate + ADP <=> L-Glutamyl-tRNA(Gln) + L-Glutamine + ATP + H2O (R03905, EC 6.3.5.7). Catalysed by aspartyl-tRNA(Asn)/glutamyl-tRNA(Gln) amidotransferase subunit A: gatA (AWM71_02860); aspartyl-tRNA(Asn)/glutamyl-tRNA(Gln) amidotransferase subunit B: AWM71_02855; aspartyl-tRNA(Asn)/glutamyl-tRNA(Gln) amidotransferase subunit C: AWM71_02865.
L-Glutamyl-tRNA(Gln) <=> L-Glutamate. ATP + L-Glutamate + tRNA(Gln) <=> AMP + Diphosphate + L-Glutamyl-tRNA(Gln) (R03651, EC 6.1.1.24). Catalysed by nondiscriminating glutamyl-tRNA synthetase: AWM71_02635.
Selenohomocysteine <=> L-Selenomethionine. Selenohomocysteine + 5-Methyltetrahydropteroyltri-L-glutamate <=> L-Selenomethionine + Tetrahydropteroyltri-L-glutamate (R09365, EC 2.1.1.14). Catalysed by 5-methyltetrahydropteroyltriglutamate--homocysteine methyltransferase: AWM71_02515.
L-Selenomethionine <=> Selenomethionyl-tRNA(Met). ATP + L-Selenomethionine + tRNA(Met) <=> AMP + Diphosphate + Selenomethionyl-tRNA(Met) (R04773, EC 6.1.1.10). Catalysed by methionyl-tRNA synthetase: AWM71_02115.
D-Sorbitol <=> Sorbitol 6-phosphate. Protein N(pi)-phospho-L-histidine + D-Sorbitol <=> Protein histidine + Sorbitol 6-phosphate (R05820, EC 2.7.1.198). Catalysed by glucitol/sorbitol PTS system EIIA component: AWM71_02475; glucitol/sorbitol PTS system EIIB component: AWM71_02470; glucitol/sorbitol PTS system EIIC component: srlA (AWM71_02465).
Sorbitol 6-phosphate <=> Sorbose 1-phosphate. Sorbitol 6-phosphate + NADP+ <=> Sorbose 1-phosphate + NADPH + H+ (R03234, EC 1.1.1.-). Catalysed by L-sorbose 1-phosphate reductase: AWM71_03615.
Sorbitol 6-phosphate <=> D-Fructose 6-phosphate. Sorbitol 6-phosphate + NAD+ <=> D-Fructose 6-phosphate + NADH + H+ (R07133, EC 1.1.1.140). Catalysed by sorbitol-6-phosphate 2-dehydrogenase: AWM71_02450, AWM71_03620.
(R)-Lipoate <=> Lipoyl-AMP. ATP + (R)-Lipoate <=> Diphosphate + Lipoyl-AMP (R07770, EC 6.3.1.20). Catalysed by lipoate---protein ligase: AWM71_02320, AWM71_06380.
Maltose 6'-phosphate <=> Maltose. Maltose 6'-phosphate + H2O <=> Maltose + Orthophosphate (R10486, EC 3.1.3.90). Catalysed by maltose 6'-phosphate phosphatase: AWM71_05335.
(S)-2-Aminobutanoate <=> 2-Oxobutanoate. (S)-2-Aminobutanoate + 2-Oxoglutarate <=> 2-Oxobutanoate + L-Glutamate (R10991, EC 2.6.1.42). Catalysed by branched-chain amino acid aminotransferase: AWM71_02415.
(R)-Lipoate <=> Enzyme N6-(lipoyl)lysine. ATP + (R)-Lipoate + [Lipoyl-carrier protein]-L-lysine <=> Protein N6-(lipoyl)lysine + AMP + Diphosphate (R11143, EC 6.3.1.20). Catalysed by lipoate---protein ligase: AWM71_02320, AWM71_06380.
Acyl-[acyl-carrier protein] <=> Acyl phosphate. Acyl-[acyl-carrier protein] + Orthophosphate <=> Acyl phosphate + Acyl-carrier protein (R12240, EC 2.3.1.274). Catalysed by phosphate acyltransferase: AWM71_01555.
(R)-Lipoate <=> Lipoylprotein. ATP + (R)-Lipoate + Glycine cleavage system H <=> Lipoylprotein + AMP + Diphosphate (R12433, EC 6.3.1.20). Catalysed by lipoate---protein ligase: AWM71_02320, AWM71_06380.
Dihydrolipoate <=> Dihydrolipoyl-AMP. ATP + Dihydrolipoate <=> Dihydrolipoyl-AMP + Diphosphate (R12434). Catalysed by lipoate---protein ligase: AWM71_02320, AWM71_06380.

[Other genes on the map]
AWM71_05635: hypothetical protein [K02109]
AWM71_00350: hypothetical protein [K02119]
AWM71_05655: hypothetical protein [K02119]
AWM71_00385: ATPase [K02120]
AWM71_05650: hypothetical protein [K02121]
AWM71_05660: ATP synthase subunit F [K02122]
AWM71_00355: ATPase [K02123]
AWM71_05640: hypothetical protein [K02123]
AWM71_00360: ATPase [K02124]
AWM71_05645: ATP synthase subunit K [K02124]
AWM71_02690: NADH dehydrogenase [K03885; EC 1.6.5.9]
AWM71_06175: penicillin-binding protein [K05366; EC 2.4.99.28, 3.4.16.4]
AWM71_03045: hypothetical protein [K07258; EC 3.4.16.4]
AWM71_01900: hypothetical protein [K07260; EC 3.4.17.14]
AWM71_00870: penicillin-binding protein [K08724]
AWM71_04905: penicillin-binding protein [K12555; EC 2.4.99.28, 3.4.16.4]
AWM71_05115: hypothetical protein [K21465]

[Modules complete in this genome]
Cysteine biosynthesis, serine => cysteine (M00021)
De novo purine biosynthesis, PRPP + glutamine => IMP (M00048)
C1-unit interconversion, prokaryotes (M00140)
Glycolysis, core module involving three-carbon compounds (M00002)
Pentose phosphate pathway (Pentose phosphate cycle) (M00004)
PRPP biosynthesis, ribose-5P => PRPP (M00005)
Pentose phosphate pathway, oxidative phase, glucose-6P => ribulose-5P (M00006)
Glycolysis (Embden-Meyerhof pathway), glucose => pyruvate (M00001)
Pentose phosphate pathway, non-oxidative phase, fructose-6P => ribose-5P (M00007)
Proline biosynthesis, glutamate => proline (M00015)
Threonine biosynthesis, aspartate => homoserine => threonine (M00018)
Coenzyme A biosynthesis, pantothenate => CoA (M00120)
UDP-Glc biosynthesis, Glc => UDP-Glc (M00549)
Phosphate acetyltransferase-acetate kinase pathway, acetyl-CoA => acetate (M00579)
Pyruvate oxidation, pyruvate => acetyl-CoA (M00307)
UDP-GlcNAc biosynthesis, prokaryotes, Fru-6P => UDP-GlcNAc (M00909)
Thiamine salvage pathway, HMP/HET => TMP (M00899)
UDP-MurNAc biosynthesis, Fru-6P => UDP-MurNAc (M00995)
UDP-D-FucNAc4N biosynthesis, UDP-GlcNAc => UDP-D-FucNAc4N (M01037)

[Related pathways]
Glycolysis / Gluconeogenesis; Citrate cycle (TCA cycle); Pentose phosphate pathway; Pentose and glucuronate interconversions; Fructose and mannose metabolism; Galactose metabolism; Ascorbate and aldarate metabolism; Fatty acid biosynthesis; Fatty acid degradation; Oxidative phosphorylation; Arginine biosynthesis; Purine metabolism; Pyrimidine metabolism; Alanine, aspartate and glutamate metabolism; Glycine, serine and threonine metabolism; Monobactam biosynthesis; Cysteine and methionine metabolism; Valine, leucine and isoleucine degradation; Valine, leucine and isoleucine biosynthesis; Lysine biosynthesis; Lysine degradation; Arginine and proline metabolism; Carbapenem biosynthesis; Benzoate degradation; Tryptophan metabolism; Taurine and hypotaurine metabolism; Selenocompound metabolism; D-Amino acid metabolism; Glutathione metabolism; Starch and sucrose metabolism; Amino sugar and nucleotide sugar metabolism; Streptomycin biosynthesis; O-Antigen nucleotide sugar biosynthesis; Exopolysaccharide biosynthesis; Peptidoglycan biosynthesis; Teichoic acid biosynthesis; Glycerolipid metabolism; Inositol phosphate metabolism; Glycerophospholipid metabolism; Pyruvate metabolism; Aminobenzoate degradation; Glyoxylate and dicarboxylate metabolism; Propanoate metabolism; Styrene degradation; Butanoate metabolism; One carbon pool by folate; Methane metabolism; Carbon fixation by Calvin cycle; Other carbon fixation pathways; Thiamine metabolism; Riboflavin metabolism; Vitamin B6 metabolism; Nicotinate and nicotinamide metabolism; Pantothenate and CoA biosynthesis; Biotin metabolism; Lipoic acid metabolism; Folate biosynthesis; Porphyrin metabolism; Terpenoid backbone biosynthesis; Nitrogen metabolism; Sulfur metabolism
